glycogen degradation I in an organism or community that the file does not name
Subsystem of Andres (Talon-Jost/SynCom), a genome-scale metabolic model of an organism or community that the file does not name. It holds 24 reactions and 6 genes.

1. sucrose glucohydrolase, EC 3.2.1.20
   H2O + Sucrose => D-Glucose + D-Fructose  (cytosol)
   Genes: gnl_DSMZ_unitig_0_quiver_consensus_3754343_3752673 or gnl_DSMZ_unitig_0_quiver_consensus_5704575_5702983

2. ATP:D-glucose 6-phosphotransferase, EC 2.7.1.1, 2.7.1.2
   D-Glucose + ATP => H+ + ADP + D-glucose-6-phosphate  (cytosol)
   Genes: gnl_DSMZ_unitig_0_quiver_consensus_5282915_5281983

3. alpha-D-Glucose 1-phosphate 1,6-phosphomutase, EC 5.4.2.2, 2.7.5.1
   Glucose-1-phosphate <=> D-glucose-6-phosphate  (cytosol)
   Genes: gnl_DSMZ_unitig_0_quiver_consensus_6865532_6866815

4. Amylomaltase (maltotriose), EC 2.4.1.25, 2.4.1.3
   Maltose + Amylotriose <=> D-Glucose + Maltotetraose  (cytosol)
   Genes: gnl_DSMZ_unitig_0_quiver_consensus_3739292_3741256

5. Amylomaltase (maltotetraose), EC 2.4.1.25, 2.4.1.3
   Maltose + Maltotetraose <=> D-Glucose + Maltopentaose  (cytosol)
   Genes: gnl_DSMZ_unitig_0_quiver_consensus_3739292_3741256

6. Amylomaltase (maltopentaose), EC 2.4.1.25, 2.4.1.3
   Maltose + Maltopentaose <=> D-Glucose + Maltohexaose  (cytosol)
   Genes: gnl_DSMZ_unitig_0_quiver_consensus_3739292_3741256

7. Amylomaltase (maltohexaose), EC 2.4.1.25, 2.4.1.3
   Maltose + Maltohexaose <=> D-Glucose + Maltoheptaose  (cytosol)
   Genes: gnl_DSMZ_unitig_0_quiver_consensus_3739292_3741256

8. D-Ribose 1,5-phosphomutase, EC 5.4.2.2, 2.7.5.1
   Ribose 1-phosphate <=> ribose-5-phosphate  (cytosol)
   Genes: gnl_DSMZ_unitig_0_quiver_consensus_6865532_6866815

9. alpha-D-Hexose 1-phosphate 1,6-phosphomutase, EC 5.4.2.2, 2.7.5.1
   alpha-D-Hexose 1-phosphate <=> alpha-D-Hexose 6-phosphate  (cytosol)
   Genes: gnl_DSMZ_unitig_0_quiver_consensus_6865532_6866815

10. Maltodextrin glucosidase (maltotriose), EC 3.2.1.20
   H2O + Amylotriose => D-Glucose + Maltose  (cytosol)
   Genes: gnl_DSMZ_unitig_0_quiver_consensus_3754343_3752673 or gnl_DSMZ_unitig_0_quiver_consensus_5704575_5702983

11. maltose glucohydrolase, EC 3.2.1.20
   H2O + Maltose => 2 D-Glucose  (cytosol)
   Genes: gnl_DSMZ_unitig_0_quiver_consensus_3754343_3752673 or gnl_DSMZ_unitig_0_quiver_consensus_5704575_5702983

12. 1,4-alpha-D-Glucan:orthophosphate alpha-D-glucosyltransferase, EC 2.4.1.1
   Phosphate + Starch => Glucose-1-phosphate + Amylose  (cytosol)
   Genes: gnl_DSMZ_unitig_0_quiver_consensus_463239_465650

13. glycogen phosphorylase, EC 2.4.1.1
   Phosphate + branching glycogen <=> Glucose-1-phosphate + glycogen(n-1)branch  (cytosol)
   Genes: gnl_DSMZ_unitig_0_quiver_consensus_463239_465650

14. alpha-D-glucose 1,6-phosphomutase, EC 5.4.2.2, 2.7.5.1
   Glucose-1-phosphate <=> beta-D-Glucose 6-phosphate  (cytosol)
   Genes: gnl_DSMZ_unitig_0_quiver_consensus_6865532_6866815

15. Maltodextrin glucosidase (dextrin), EC 3.2.1.20
   5 H2O + Dextrin => 6 D-Glucose  (cytosol)
   Genes: gnl_DSMZ_unitig_0_quiver_consensus_3754343_3752673 or gnl_DSMZ_unitig_0_quiver_consensus_5704575_5702983

16. maltose glucohydrolase, EC 3.2.1.20
   H2O + alpha-Maltose => 2 ALPHA-D-GLUCOSE  (cytosol)
   Genes: gnl_DSMZ_unitig_0_quiver_consensus_3754343_3752673 or gnl_DSMZ_unitig_0_quiver_consensus_5704575_5702983

17. ATP:alpha-D-glucose 6-phosphotransferase, EC 2.7.1.1, 2.7.1.2
   ATP + ALPHA-D-GLUCOSE => H+ + ADP + 6-O-phosphonato-alpha-D-glucopyranose  (cytosol)
   Genes: gnl_DSMZ_unitig_0_quiver_consensus_5282915_5281983

18. maltose glucohydrolase, EC 3.2.1.20
   H2O + beta-Maltose => 2 ALPHA-D-GLUCOSE  (cytosol)
   Genes: gnl_DSMZ_unitig_0_quiver_consensus_3754343_3752673 or gnl_DSMZ_unitig_0_quiver_consensus_5704575_5702983

19. sucrose glucohydrolase, EC 3.2.1.20
   H2O + Sucrose => beta-D-Glucose + D-Fructose  (cytosol)
   Genes: gnl_DSMZ_unitig_0_quiver_consensus_3754343_3752673 or gnl_DSMZ_unitig_0_quiver_consensus_5704575_5702983

20. ATP:beta-D-glucose 6-phosphotransferase, EC 2.7.1.1, 2.7.1.2
   beta-D-Glucose + ATP => H+ + ADP + beta-D-Glucose 6-phosphate  (cytosol)
   Genes: gnl_DSMZ_unitig_0_quiver_consensus_5282915_5281983

21. sucrose glucohydrolase, EC 3.2.1.20
   H2O + Sucrose => D-Fructose + ALPHA-D-GLUCOSE  (cytosol)
   Genes: gnl_DSMZ_unitig_0_quiver_consensus_3754343_3752673 or gnl_DSMZ_unitig_0_quiver_consensus_5704575_5702983

22. D-Ribose 1,5-phosphomutase, EC 5.4.2.2, 2.7.5.1
   Ribose 1-phosphate <=> alpha-D-Ribose 5-phosphate  (cytosol)
   Genes: gnl_DSMZ_unitig_0_quiver_consensus_6865532_6866815

23. R06185, EC 2.4.1.1
   Phosphate + Dextrin => Glucose-1-phosphate + Amylose  (cytosol)
   Genes: gnl_DSMZ_unitig_0_quiver_consensus_463239_465650

24. maltodextrin glucosidase, EC 3.2.1.20
   3 H2O + Maltodextrin => 4 D-Glucose  (cytosol)
   Genes: gnl_DSMZ_unitig_0_quiver_consensus_3754343_3752673 or gnl_DSMZ_unitig_0_quiver_consensus_5704575_5702983

Genes: gnl_DSMZ_unitig_0_quiver_consensus_3754343_3752673, gnl_DSMZ_unitig_0_quiver_consensus_5704575_5702983, gnl_DSMZ_unitig_0_quiver_consensus_5282915_5281983, gnl_DSMZ_unitig_0_quiver_consensus_6865532_6866815, gnl_DSMZ_unitig_0_quiver_consensus_463239_465650, gnl_DSMZ_unitig_0_quiver_consensus_3739292_3741256